One subsystem of Path2Models BMID000000142346, a genome-scale metabolic model of Alteromonas macleodii ATCC 27126: 2 reactions and 5 genes.
The model assigns no subsystems; reactions are grouped by the KEGG pathway of their KEGG reaction, so a group may be only a fragment of its pathway. Arrows are two-way because the pipeline did not curate directions.

1. L-tyrosine:2-oxoglutarate aminotransferase, EC 2.6.1.1, 2.6.1.5, 2.6.1.57, 2.6.1.9
   2-oxoglutarate + L-tyrosine zwitterion ⇌ 3-(4-hydroxyphenyl)pyruvate + L-glutamate  (intracellular)
   Genes: MASE_09320 or MASE_10860 or MASE_12105 or MASE_15735
   KEGG R00734

2. Prephenate:NAD+ oxidoreductase(decarboxylating), EC 1.3.1.12, 1.3.1.43, 1.3.1.52
   prephenate + NAD(+) ⇌ NADH(2-) + CO(2) + 3-(4-hydroxyphenyl)pyruvate  (intracellular)
   Genes: MASE_05945
   KEGG R01728

Genes: MASE_09320, MASE_10860, MASE_12105, MASE_15735, MASE_05945

Subsystem: Novobiocin biosynthesis